Pathway: Sulfur cycle - Thermofilum adornatum 1505
KEGG pathway tcb01320
Organism: Thermofilum adornatum 1505 (Prokaryotes > Archaea > Thermoproteota > Thermofilum)
The steps and any description are KEGG's general ones. This genome's genes are matched to them by orthology.
Class: Pathway map

## Reactions
* 3'-Phosphoadenylyl sulfate => Sulfite. Thioredoxin + 3'-Phosphoadenylyl sulfate <=> Thioredoxin disulfide + Sulfite + Adenosine 3',5'-bisphosphate (R02021, EC 1.8.4.8). Catalysed by phosphoadenosine phosphosulfate reductase: TCARB_0023.
* Hydrogen sulfide => L-Cysteine. O-Acetyl-L-serine + Hydrogen sulfide <=> L-Cysteine + Acetate (R00897, EC 2.5.1.47). Catalysed by cysteine synthase: TCARB_0795.
* Links Hydrogen sulfide and Sulfur. Hydrogen sulfide + NAD+ <=> Sulfur + NADH + H+ (R10419, EC 1.8.1.18). Catalysed by CoA-dependent NAD(P)H sulfur oxidoreductase: TCARB_1412.
* Links Hydrogen sulfide and Sulfur. Hydrogen sulfide + NADP+ <=> Sulfur + NADPH + H+ (R10438, EC 1.8.1.18). Catalysed by CoA-dependent NAD(P)H sulfur oxidoreductase: TCARB_1412.

## Modules complete in this genome
* Sulfur reduction, sulfur => sulfide (M00986)
